Lactobacillus salivarius strain KLF004 (Tjmoutinho/Lactobacillus): Naphthalene degradation
Organism: Ligilactobacillus salivarius
7 reactions and 3 genes.
The model file names no subsystems; reactions are grouped by the subsystem or pathway that their identifiers have in BiGG, VMH, KEGG or MetaCyc, so a group may be only a fragment of its pathway.

1. rxn04723 (rxn04723_c), EC 1.2.1.-
   H2O + NAD + 3-Methylsalicylaldehyde <-> NADH + 2 H+ + 3-Methylsalicylate  (cytosol)
   Genes: 1624__SBML_DOTZSBML_DOT__peg_._317

2. (2-naphthyl)methanol:NAD+ oxidoreductase (rxn04736_c), EC 1.1.1.1
   NAD + (2-Naphthyl)methanol <-> NADH + H+ + 2-Naphthaldehyde  (cytosol)
   Genes: 1624__SBML_DOTZSBML_DOT__peg_._1445 or 1624__SBML_DOTZSBML_DOT__peg_._577

3. rxn04737 (rxn04737_c), EC 1.2.1.-
   H2O + NAD + 2-Naphthaldehyde <-> NADH + 2 H+ + 2-Naphthoic acid  (cytosol)
   Genes: 1624__SBML_DOTZSBML_DOT__peg_._317

4. salicylaldehyde:NAD+ oxidoreductase (rxn02107_c), EC 1.2.1.-, 1.2.1.65
   H2O + NAD + Salicylaldehyde <-> NADH + 2 H+ + SALC  (cytosol)
   Genes: 1624__SBML_DOTZSBML_DOT__peg_._317

5. 1-hydroxymethylnaphthalene:NAD+ oxidoreductase (rxn04726_c), EC 1.1.1.1
   NAD + 1-Naphthalenemethanol <-> NADH + H+ + 1-Naphthaldehyde  (cytosol)
   Genes: 1624__SBML_DOTZSBML_DOT__peg_._1445 or 1624__SBML_DOTZSBML_DOT__peg_._577

6. rxn04727 (rxn04727_c), EC 1.2.1.-
   H2O + NAD + 1-Naphthaldehyde <-> NADH + 2 H+ + 1-Naphthoic acid  (cytosol)
   Genes: 1624__SBML_DOTZSBML_DOT__peg_._317

7. rxn04744 (rxn04744_c), EC 1.2.1.-
   H2O + NAD + 4-Hydroxymethylsalicylaldehyde <-> NADH + 2 H+ + 4-Hydroxymethylsalicylate  (cytosol)
   Genes: 1624__SBML_DOTZSBML_DOT__peg_._317

Genes: 1624__SBML_DOTZSBML_DOT__peg_._317, 1624__SBML_DOTZSBML_DOT__peg_._1445, 1624__SBML_DOTZSBML_DOT__peg_._577